One subsystem of Lactobacillus_coryniformis_subsp_coryniformis_CECT_5711 (opencobra/cobratoolbox), a genome-scale metabolic model of Loigolactobacillus coryniformis: 8 reactions and 10 genes.

1. thiazole phosphate synthesis
   ATP + L-cysteine + L-tyrosine + 1-deoxy-D-xylulose 5-phosphate -> H2O + H+ + CO2 + AMP + Diphosphate + L-alanine + 4-Methyl-5-(2-phosphoethyl)-thiazole + 4-Hydroxy-benzyl alcohol  (cytosol)
   Genes: unknown gene and (g.25201.CDS.215 or g.25201.CDS.2052) and g.25201.CDS.2469 and unknown genes

2. thiamine-phosphate diphosphorylase, EC 2.5.1.3
   H+ + 4-Methyl-5-(2-phosphoethyl)-thiazole + 2-Methyl-4-amino-5-hydroxymethylpyrimidine diphosphate -> Diphosphate + Thiamin monophosphate  (cytosol)
   Genes: g.25201.CDS.1174

3. thiamine-phosphate kinase, EC 2.7.4.16
   ATP + Thiamin monophosphate -> ADP + Thiamine diphosphate  (cytosol)
   Genes: g.25201.CDS.99

4. Thiamin pyrophosphokinase (EC 2.7.6.2)
   ATP + Thiamin -> H+ + AMP + Thiamine diphosphate  (cytosol)
   Genes: g.25201.CDS.406

5. thiaminase, EC 3.5.99.2
   H2O + Thiamin -> H+ + 4-Methyl-5-(2-hydroxyethyl)-thiazole + 4-Amino-5-hydroxymethyl-2-methylpyrimidine  (cytosol)
   Genes: g.25201.CDS.1962

6. hydroxymethylpyrimidine kinase (ATP), EC 2.7.1.49
   ATP + 4-Amino-5-hydroxymethyl-2-methylpyrimidine -> H+ + ADP + 4-Amino-2-methyl-5-phosphomethylpyrimidine  (cytosol)
   Genes: g.25201.CDS.521 or g.25201.CDS.1053

7. phosphomethylpyrimidine kinase, EC 2.7.4.7
   ATP + 4-Amino-2-methyl-5-phosphomethylpyrimidine -> ADP + 2-Methyl-4-amino-5-hydroxymethylpyrimidine diphosphate  (cytosol)
   Genes: g.25201.CDS.521 or g.25201.CDS.1053

8. hydroxyethylthiazole kinase, EC 2.7.1.50
   ATP + 4-Methyl-5-(2-hydroxyethyl)-thiazole -> H+ + ADP + 4-Methyl-5-(2-phosphoethyl)-thiazole  (cytosol)
   Genes: g.25201.CDS.1911

Genes: g.25201.CDS.1911, g.25201.CDS.521, g.25201.CDS.1053, g.25201.CDS.215, g.25201.CDS.2052, g.25201.CDS.2469, g.25201.CDS.406, g.25201.CDS.1962, g.25201.CDS.99, g.25201.CDS.1174

Subsystem: Thiamine metabolism